Amino sugar and nucleotide sugar metabolism - Bifidobacterium breve JCM 7019
KEGG pathway bbrc00520
Organism: Bifidobacterium breve JCM 7019 (Prokaryotes > Bacteria > Actinomycetota > Bifidobacterium)
Genes are placed on KEGG's reference pathway by orthology. The organism may not use every step.
Class: Metabolism > Glycan biosynthesis and metabolism

[UDP-MurNAc biosynthesis, Fru-6P => UDP-MurNAc (module M00995, complete in this genome)]
1) D-Fructose 6-phosphate => D-Glucosamine 6-phosphate. L-Glutamine + D-Fructose 6-phosphate <=> L-Glutamate + D-Glucosamine 6-phosphate (R00768, EC 2.6.1.16). Catalysed by glutamine---fructose-6-phosphate transaminase (isomerizing): B7019_0484.
2) D-Glucosamine 6-phosphate <=> alpha-D-Glucosamine 1-phosphate. alpha-D-Glucosamine 1-phosphate <=> D-Glucosamine 6-phosphate (R02060, EC 5.4.2.10). Catalysed by phosphoglucosamine mutase: B7019_0472.
3) alpha-D-Glucosamine 1-phosphate => N-Acetyl-alpha-D-glucosamine 1-phosphate. Acetyl-CoA + alpha-D-Glucosamine 1-phosphate <=> CoA + N-Acetyl-alpha-D-glucosamine 1-phosphate (R05332, EC 2.3.1.157). Catalysed by bifunctional UDP-N-acetylglucosamine pyrophosphorylase / glucosamine-1-phosphate N-acetyltransferase: B7019_0760.
4) N-Acetyl-alpha-D-glucosamine 1-phosphate => UDP-N-acetyl-alpha-D-glucosamine. UTP + N-Acetyl-alpha-D-glucosamine 1-phosphate <=> Diphosphate + UDP-N-acetyl-alpha-D-glucosamine (R00416, EC 2.7.7.23). Catalysed by bifunctional UDP-N-acetylglucosamine pyrophosphorylase / glucosamine-1-phosphate N-acetyltransferase: B7019_0760.
5) UDP-N-acetyl-alpha-D-glucosamine => UDP-N-acetyl-3-(1-carboxyvinyl)-D-glucosamine. Phosphoenolpyruvate + UDP-N-acetyl-alpha-D-glucosamine <=> UDP-N-acetyl-3-(1-carboxyvinyl)-D-glucosamine + Orthophosphate (R00660, EC 2.5.1.7). Catalysed by UDP-N-acetylglucosamine 1-carboxyvinyltransferase: B7019_1926.
6) UDP-N-acetyl-3-(1-carboxyvinyl)-D-glucosamine => UDP-N-acetylmuramate. UDP-N-acetylmuramate + NAD+ <=> UDP-N-acetyl-3-(1-carboxyvinyl)-D-glucosamine + NADH + H+ (R03191, EC 1.3.1.98). Catalysed by UDP-N-acetylmuramate dehydrogenase: B7019_1842. Alternatively: UDP-N-acetylmuramate + NADP+ <=> UDP-N-acetyl-3-(1-carboxyvinyl)-D-glucosamine + NADPH + H+ (R03192, EC 1.3.1.98). Catalysed by UDP-N-acetylmuramate dehydrogenase: B7019_1842.

[UDP-Glc biosynthesis, Glc => UDP-Glc (module M00549, complete in this genome)]
1) alpha-D-Glucose => alpha-D-Glucose 6-phosphate. ATP + alpha-D-Glucose <=> ADP + alpha-D-Glucose 6-phosphate (R01786, EC 2.7.1.2). Catalysed by glucokinase: B7019_0153, B7019_0814, B7019_1432, B7019_1684. Alternatively: Polyphosphate + alpha-D-Glucose <=> Polyphosphate + alpha-D-Glucose 6-phosphate (R02189, EC 2.7.1.63). Catalysed by polyphosphate glucokinase: B7019_1513.
2) alpha-D-Glucose 6-phosphate <=> D-Glucose 1-phosphate. D-Glucose 1-phosphate <=> alpha-D-Glucose 6-phosphate (R00959, EC 5.4.2.2). Catalysed by phosphoglucomutase: B7019_1764.
3) D-Glucose 1-phosphate <=> UDP-glucose. UTP + D-Glucose 1-phosphate <=> Diphosphate + UDP-glucose (R00289, EC 2.7.7.9). Catalysed by UTP--glucose-1-phosphate uridylyltransferase: B7019_1101.

[UDP-Gal biosynthesis, Gal => UDP-Gal (module M00554, complete in this genome)]
1) alpha-D-Galactose => alpha-D-Galactose 1-phosphate. ATP + alpha-D-Galactose <=> ADP + alpha-D-Galactose 1-phosphate (R01092, EC 2.7.1.6). Catalysed by galactokinase: B7019_0445.
2) alpha-D-Galactose 1-phosphate <=> UDP-alpha-D-galactose. UDP-glucose + alpha-D-Galactose 1-phosphate <=> D-Glucose 1-phosphate + UDP-alpha-D-galactose (R00955, EC 2.7.7.12). Catalysed by UDPglucose--hexose-1-phosphate uridylyltransferase: B7019_0444, B7019_2075.

[UDP-Galf biosynthesis, UDP-Glc => UDP-Galf (module M01004, complete in this genome)]
1) UDP-glucose <=> UDP-alpha-D-galactose (R00291, EC 5.1.3.2). Catalysed by UDP-glucose 4-epimerase: B7019_1754.
2) UDP-alpha-D-galactose <=> UDP-alpha-D-galactofuranose (R00505, EC 5.4.99.9). Catalysed by UDP-galactopyranose mutase: B7019_1956.

[Further reactions]
D-Glucosamine 6-phosphate => D-Fructose 6-phosphate. D-Glucosamine 6-phosphate + H2O <=> D-Fructose 6-phosphate + Ammonia (R00765, EC 3.5.99.6). Catalysed by glucosamine-6-phosphate deaminase: B7019_0161, B7019_0813, B7019_1430.
Chitin => N-Acetyl-D-glucosamine. Chitin + H2O <=> N-Acetyl-D-glucosamine + Chitin (R01206, EC 3.2.1.14). Catalysed by chitinase: B7019_0598.
N-Acetyl-D-mannosamine 6-phosphate <=> N-Acetyl-D-glucosamine 6-phosphate. N-Acetyl-D-glucosamine 6-phosphate <=> N-Acetyl-D-mannosamine 6-phosphate (R02087, EC 5.1.3.9). Catalysed by N-acylglucosamine-6-phosphate 2-epimerase: B7019_0154.
N-Acetyl-D-glucosamine 6-phosphate => D-Glucosamine 6-phosphate. N-Acetyl-D-glucosamine 6-phosphate + H2O <=> D-Glucosamine 6-phosphate + Acetate (R02059, EC 3.5.1.25). Catalysed by N-acetylglucosamine-6-phosphate deacetylase: B7019_0812, B7019_1429.
N-Acetyl-D-glucosamine => N-Acetyl-D-glucosamine 6-phosphate. Protein N(pi)-phospho-L-histidine + N-Acetyl-D-glucosamine <=> Protein histidine + N-Acetyl-D-glucosamine 6-phosphate (R05199, EC 2.7.1.193). Catalysed by N-acetylglucosamine PTS system EIICBA or EIICB component: B7019_1919.
Chitin => Chitobiose. Chitin + H2O <=> Chitobiose + Chitin (R02334, EC 3.2.1.14). Catalysed by chitinase: B7019_0598.
alpha-D-Glucose 6-phosphate <=> beta-D-Fructose 6-phosphate (R02740, EC 5.3.1.9). Catalysed by glucose-6-phosphate isomerase: B7019_0370.
alpha-D-Glucose 6-phosphate <=> D-Fructose 6-phosphate (R13199, EC 5.3.1.9). Catalysed by glucose-6-phosphate isomerase: B7019_0370.
D-Glucose 1-phosphate <=> ADP-glucose. ATP + D-Glucose 1-phosphate <=> Diphosphate + ADP-glucose (R00948, EC 2.7.7.27). Catalysed by glucose-1-phosphate adenylyltransferase: B7019_0896.
D-Glucose 1-phosphate => dTDP-glucose. dTTP + D-Glucose 1-phosphate <=> Diphosphate + dTDP-glucose (R02328, EC 2.7.7.24). Catalysed by glucose-1-phosphate thymidylyltransferase: B7019_1977.
UDP-L-arabinose <=> UDP-L-arabinofuranose (R09009, EC 5.4.99.9). Catalysed by UDP-galactopyranose mutase: B7019_1956.
D-Fructose => D-Fructose 6-phosphate. ATP + D-Fructose <=> ADP + D-Fructose 6-phosphate (R00760, EC 2.7.1.4). Catalysed by fructokinase: B7019_1435.

[Modules complete in this genome]
UDP-Glc biosynthesis, Glc => UDP-Glc (M00549)
UDP-Gal biosynthesis, Gal => UDP-Gal (M00554)
UDP-GlcNAc biosynthesis, prokaryotes, Fru-6P => UDP-GlcNAc (M00909)
UDP-MurNAc biosynthesis, Fru-6P => UDP-MurNAc (M00995)
UDP-Galf biosynthesis, UDP-Glc => UDP-Galf (M01004)
